Methylacidiphylum fumariolicum Pic - GEMv1.0.2 (asaldivar93/teaching_m_models): Cysteine Metabolism
Organism: an organism or community that the file does not name
6 reactions and 8 genes.
The model file names no subsystems; reactions are grouped by the subsystem or pathway that their identifiers have in BiGG, VMH, KEGG or MetaCyc, so a group may be only a fragment of its pathway.

reaction | equation | compartment | EC | gene rule | PMID
Adenylyl-sulfate kinase | adenosine 5'-phosphosulfate + ATP <-> ADP + 3'-phosphoadenylyl-sulfate + H+ | cytosol | 2.7.1.25 | cysC | -
Phosphoadenylyl-sulfate reductase (thioredoxin) | 3'-phosphoadenylyl-sulfate + a reduced thioredoxin <-> an oxidized thioredoxin + 2 H+ + sulfite + adenosine 3',5'-bisphosphate | cytosol | 1.8.4.8 | KZZ20_RS05815 | -
Sulfite reductase (NADPH2) | 3 NADPH + 5 H+ + sulfite -> hydrogen sulfide + 3 NADP+ + 3 H2O | cytosol | 1.8.1.2 | KZZ20_RS07740 and KZZ20_RS01755 | -
Cysteine synthase | O-acetyl-L-serine + hydrogen sulfide -> acetate + L-cysteine + H+ | cytosol | 2.5.1.47 | cysK | -
Serine O-acetyltransferase | acetyl-CoA + L-serine -> O-acetyl-L-serine + CoA | cytosol | 2.3.1.30 | KZZ20_RS05335 | -
3-mercaptopyruvate sulfurtransferase | Hydrogen cyanide + Mercaptopyruvate <-> H+ + pyruvate + Thiocyanate | cytosol | 2.8.1.2 | KZZ20_RS05915 or KZZ20_RS09840 | -

Genes: cysK, KZZ20_RS07740, KZZ20_RS01755, KZZ20_RS05815, cysC, KZZ20_RS05335, KZZ20_RS05915, KZZ20_RS09840